658655.0 (lanl/friendlyNets): Biotin metabolism
Organism: Lachnospiraceae bacterium 1_4_56FAA
6 reactions and 1 gene.
The model file names no subsystems; reactions are grouped by the subsystem or pathway that their identifiers have in BiGG, VMH, KEGG or MetaCyc, so a group may be only a fragment of its pathway.

1. Biotin:CoA ligase (AMP-forming) (rxn00792_c0), EC 6.2.1.11, 6.3.4.10, 6.3.4.11
   BIOT + ATP -> PPi + Biotinyl-5-AMP  (cytosol)
   Genes: EGN38226.1

2. Biotinyl-5'-AMP:apo-[carboxylase] ligase (AMP-forming) (rxn06864_c0), EC 6.3.4.10, 6.3.4.11, 6.3.4.15
   Biotinyl-5-AMP + Apo-[carboxylase] <-> AMP + H+ + Holo-[carboxylase]  (cytosol)
   Genes: EGN38226.1

3. pimelyl-[acyl-carrier protein] methyl ester hydrolase (rxn16573_c0), EC 3.1.1.85
   O-[S-(6-methoxycarbonylhexanoyl)pantetheine-4'-phosphoryl]-L-serine(1-) residue + H2O -> Methanol + 7-Hydroxy-7-oxoheptanoyl-[acyl-carrier protein]  (cytosol)

4. RXN-11484 (rxn21864_c0), EC 2.3.1.47
   L-Alanine + H+ + 7-Hydroxy-7-oxoheptanoyl-[acyl-carrier protein] -> CO2 + 8-Amino-7-oxononanoate + ACP  (cytosol)

5. S-Adenosyl-L-methionine:8-amino-7-oxononanoate aminotransferase (rxn02312_c0), EC 2.6.1.62
   8-Amino-7-oxononanoate + S-Adenosyl-L-methionine -> 7-8-Diaminononanoate + S-Adenosyl-4-methylthio-2-oxobutanoate  (cytosol)

6. 7,8-Diaminononanoate:carbon-dioxide cyclo-ligase (rxn02277_c0), EC 6.3.3.3
   ATP + CO2 + 7-8-Diaminononanoate -> ADP + Phosphate + 3 H+ + Dethiobiotin  (cytosol)